Terpenoid backbone biosynthesis in Armatimonadetes bacterium UBA1398
Subsystem of 1953131.0 (lanl/friendlyNets), a genome-scale metabolic model of Armatimonadetes bacterium UBA1398. It holds 17 reactions and 5 genes.
The model file names no subsystems; reactions are grouped by the subsystem or pathway that their identifiers have in BiGG, VMH, KEGG or MetaCyc, so a group may be only a fragment of its pathway.

- NADPH + H+ + 1-deoxy-D-xylulose5-phosphate => 2-C-methyl-D-erythritol4-phosphate + NADP in the cytosol. 1-Deoxy-D-xylulose-5-phosphate isomeroreductase (EC 1.1.1.267), no gene assigned.
- CTP + 2-C-methyl-D-erythritol4-phosphate => PPi + 4--cytidine5-diphospho-2-C-methyl-D-erythritol in the cytosol. CTP: 2-C-Methyl-D-erythritol 4-phosphate cytidylyltransferase (EC 2.7.7.60), no gene assigned.
- 4--cytidine5-diphospho-2-C-methyl-D-erythritol + ATP => ADP + H+ + 2-phospho-4--cytidine5-diphospho-2-C-methyl-D-erythritol in the cytosol. ATP:4-(Cytidine 5'-diphospho)-2-C-methyl-D-erythritol 2-phosphotransferase (EC 2.7.1.148), encoded by MCX8053986.1.
- 2-phospho-4--cytidine5-diphospho-2-C-methyl-D-erythritol <=> 2-C-methyl-D-erythritol2-4-cyclodiphosphate + CMP in the cytosol. 2-Phospho-4-(cytidine 5'-diphospho)-2-C-methyl-D-erythritol CMP-lyase (cyclizing) (EC 4.6.1.12), encoded by MCX8053448.1.
- 2 H+ + 2-C-methyl-D-erythritol2-4-cyclodiphosphate + 2 Reducedferredoxin => H2O + 1-Hydroxy-2-methyl-2-butenyl 4-diphosphate + 2 Oxidizedferredoxin in the cytosol. (E)-4-hydroxy-3-methylbut-2-en-1-yl-diphosphate:oxidized ferredoxinoxidoreductase (hydrating) (EC 1.17.7.1), no gene assigned.
- NADPH + 1-Hydroxy-2-methyl-2-butenyl 4-diphosphate + H+ => NADP + DMAPP + H2O in the cytosol. dimethyallyl diphosphate:NADP+ oxidoreductase (EC 1.17.1.2), encoded by MCX8053397.1.
- Isopentenyldiphosphate <=> DMAPP in the cytosol. Isopentenyl-diphosphate delta3-delta2-isomerase (EC 5.3.3.2), encoded by MCX8053285.1.
- Isopentenyldiphosphate + DMAPP => Geranyldiphosphate + PPi + H+ in the cytosol. Dimethylallyl-diphosphate:isopentenyl-diphosphate (EC 2.5.1.1), no gene assigned.
- Isopentenyldiphosphate + Geranyldiphosphate => PPi + H+ + Farnesyldiphosphate in the cytosol. Geranyl-diphosphate:isopentenyl-diphosphate geranyltrans-transferase (EC 2.5.1.10), no gene assigned.
- Isopentenyldiphosphate + Farnesyldiphosphate => Geranylgeranyl diphosphate + PPi + H+ in the cytosol. trans,trans-Farnesyl-diphosphate:isopentenyl-diphosphate farnesyltranstransferase (EC 2.5.1.29), encoded by MCX8053818.1.
- 4 Isopentenyldiphosphate + Farnesyldiphosphate => 4 PPi + 4 H+ + all-trans-Heptaprenyl diphosphate in the cytosol. (2E,6E)-farnesyl-diphosphate:isopentenyl-diphosphate farnesyltranstransferase (adding 4 isopentenyl units) (EC 2.5.1.30), no gene assigned.
- NADH + H+ + 1-Hydroxy-2-methyl-2-butenyl 4-diphosphate => H2O + NAD + DMAPP in the cytosol. 1-hydroxy-2-methyl-2-(E)-butenyl 4-diphosphate reductase (dmpp) (EC 1.17.1.2), encoded by MCX8053397.1.
- NADH + H+ + 1-Hydroxy-2-methyl-2-butenyl 4-diphosphate => H2O + NAD + Isopentenyldiphosphate in the cytosol. isopentenyl-diphosphate:NAD+ oxidoreductase (EC 1.17.1.2), encoded by MCX8053397.1.
- 7 Isopentenyldiphosphate + trans,trans,cis-Geranylgeranyl diphosphate => 7 PPi + 7 H+ + Bactoprenyl diphosphate in the cytosol. (2E,6E)-farnesyl-diphosphate:isopentenyl-diphosphate cistransferase (adding 8 isopentenyl units) (EC 2.5.1.31), no gene assigned.
- NADPH + H+ + 1-Hydroxy-2-methyl-2-butenyl 4-diphosphate => H2O + NADP + Isopentenyldiphosphate in the cytosol. isopentenyl-diphosphate:NAD(P)+ oxidoreductase (EC 1.17.1.2), encoded by MCX8053397.1.
- Protein C-terminal S-farnesyl-L-cysteine methyl ester + S-Adenosyl-homocysteine => Protein C-terminal S-farnesyl-L-cysteine + S-Adenosyl-L-methionine in the cytosol. S-Adenosyl-L-methionine:protein-C-terminal-S-farnesyl-L-cysteine O-methyltransferase (EC 2.1.1.100), no gene assigned.
- H+ + Methanol + Protein C-terminal S-farnesyl-L-cysteine => H2O + Protein C-terminal S-farnesyl-L-cysteine methyl ester in the cytosol. prenylcycteine methylesterase (EC 3.1.1.-), no gene assigned.

Genes: MCX8053397.1, MCX8053818.1, MCX8053285.1, MCX8053448.1, MCX8053986.1